Sinorhizobium_meliloti_1021_SEED_model (Unsaif/metabolic_modelling_advancements): Purine metabolism
Organism: Sinorhizobium meliloti 1021
72 reactions and 104 genes.
The model file names no subsystems; reactions are grouped by the subsystem or pathway that their identifiers have in BiGG, VMH, KEGG or MetaCyc, so a group may be only a fragment of its pathway.

1. ATP:sulfate adenylyltransferase, EC 2.7.7.4
   H + ATP + Sulfate <=> APS + PPi  (cytosol)
   Genes: smc00091 or sma0855 or smb21223 or smb21224 or smc00090 or sma0857

2. ATP:adenylylsulfate 3'-phosphotransferase, EC 2.7.1.25
   ATP + APS <=> 3 phosphoadenylylsulfate + ADP  (cytosol)
   Genes: smb21224 or sma0857

3. ATP:GTP 3'-pyrophosphotransferase, EC 2.7.6.5
   ATP + GTP <=> AMP + Guanosine 5 triphosphate 3 diphosphate  (cytosol)
   Genes: smc02659

4. Guanosine-3',5'-bis(diphosphate) 3'-pyrophosphohydrolase, EC 3.1.7.2
   Guanosine 3 5 bisdiphosphate + H2O => PPi + GDP  (cytosol)
   Genes: smc02659

5. Allantoate amidinohydrolase, EC 3.5.3.4
   H2O + Allantoate <=> Urea + Ureidoglycolate  (cytosol)
   Genes: smb21283

6. Ureidoglycolate amidohydrolase (decarboxylating), EC 3.5.3.19
   2 H + H2O + Ureidoglycolate => 2 NH3 + Glyoxalate + CO2  (cytosol)
   Genes: smb20873 or smb20677

7. (-)-Ureidoglycolate urea-lyase, EC 4.3.2.3
   Ureidoglycolate <=> Glyoxalate + Urea  (cytosol)
   Genes: smb20873

8. Urea amidohydrolase, EC 3.5.1.5
   2 H + Urea + H2O => 2 NH3 + CO2  (cytosol)
   Genes: (smc01942 and smc01831 and smc01830 and smc01832) or (smc01939 and smc01941 and smc01837)

9. (S)-Ureidoglycolate:NAD+ oxidoreductase, EC 1.1.1.154
   NAD + Ureidoglycolate <=> H + Oxalurate + NADH  (cytosol)
   Genes: sma1459

10. (S)-Ureidoglycolate:NADP+ oxidoreductase, EC 1.1.1.154
   NADP + Ureidoglycolate <=> H + Oxalurate + NADPH  (cytosol)
   Genes: sma1459

11. Ureidoglycine aminohydrolase, EC 3.5.3.26
   H2O + Ureidoglycine <=> NH3 + Ureidoglycolate  (cytosol)
   Genes: smb20864

12. ATP:AMP phosphotransferase, EC 2.7.4.3
   dAMP + ATP <=> dADP + ADP  (cytosol)
   Genes: smc01288

13. ATP:nucleoside-diphosphate phosphatransferase, EC 2.7.4.6
   ATP + dADP <=> dATP + ADP  (cytosol)
   Genes: smc00595

14. 2'-Deoxyadenosine 5'-monophosphate phosphohydrolase, EC 3.1.3.5
   dAMP + H2O <=> Deoxyadenosine + H + Phosphate  (cytosol)
   Genes: smc04018

15. Deoxyadenosine aminohydrolase, EC 3.5.4.4
   Deoxyadenosine + H + H2O => NH3 + Deoxyinosine  (cytosol)
   Genes: smc04120

16. Deoxyinosine:orthophosphate ribosyltransferase, EC 2.4.2.4
   H + Deoxyinosine + Phosphate <=> HYXN + deoxyribose 1 phosphate  (cytosol)
   Genes: smc00850 or smc04123

17. Deoxyguanosine:orthophosphate ribosyltransferase, EC 2.4.2.4
   H + Phosphate + Deoxyguanosine <=> Guanine + deoxyribose 1 phosphate  (cytosol)
   Genes: smc00850 or smc04123

18. Deoxyadenosine:orthophosphate ribosyltransferase, EC 2.4.2.4
   Deoxyadenosine + H + Phosphate <=> Adenine + deoxyribose 1 phosphate  (cytosol)
   Genes: smc00850 or smc04123

19. Adenosine:orthophosphate ribosyltransferase, EC 2.4.2.1
   H + Adenosine + Phosphate <=> Ribose 1 phosphate + Adenine  (cytosol)
   Genes: smc00850 or smc04123

20. Adenosine ribohydrolase, EC 3.2.2.8
   H2O + Adenosine <=> D Ribose + Adenine  (cytosol)
   Genes: smc03175 or smc01105 or smb21277

21. Adenine aminohydrolase, EC 3.5.4.2
   H + Adenine + H2O => HYXN + NH3  (cytosol)
   Genes: sma1718 or smc01533 or smb21278 or sma1715

22. IMP:pyrophosphate phosphoribosyltransferase, EC 2.4.2.8
   HYXN + PRPP => IMP + PPi  (cytosol)
   Genes: smc00719

23. IMP 1,2-hydrolase (decyclizing), EC 3.5.4.10
   IMP + H2O <=> FAICAR  (cytosol)
   Genes: smc04088 and smc04088

24. 10-Formyltetrahydrofolate:5'-phosphoribosyl-5-amino-4-, EC 2.1.2.3
   10 Formyltetrahydrofolate + AICAR <=> Tetrahydrofolate + FAICAR  (cytosol)
   Genes: smc04088 and smc04088

25. 10-Formyltetrahydrofolate:5'-phosphoribosylglycinamide, EC 2.1.2.2
   10 Formyltetrahydrofolate + GAR <=> H + Tetrahydrofolate + N Formyl GAR  (cytosol)
   Genes: smc00614

26. 5'-Phosphoribosylformylglycinamide:L-glutamine amido-ligase, EC 6.3.5.3
   ATP + H2O + L Glutamine + N Formyl GAR => H + 5 Phosphoribosylformylglycinamidine + Phosphate + L Glutamate + ADP  (cytosol)
   Genes: smc00494 and smc00488 and smc00493

27. 2-(Formamido)-N1-(5-phosphoribosyl)acetamidine cyclo-ligase, EC 6.3.3.1
   ATP + 5 Phosphoribosylformylglycinamidine <=> H + Phosphate + ADP + AIR  (cytosol)
   Genes: smc00615

28. IMP:NAD+ oxidoreductase, EC 1.1.1.205
   IMP + H2O + NAD <=> H + XMP + NADH  (cytosol)
   Genes: smc00815

29. Xanthosine-5'-phosphate:L-glutamine amido-ligase (AMP-forming), EC 6.3.5.2
   ATP + XMP + H2O + L Glutamine => H + AMP + GMP + PPi + L Glutamate  (cytosol)
   Genes: smc00394

30. ATP:(d)GMP phosphotransferase, EC 2.7.4.8
   ATP + GMP <=> ADP + GDP  (cytosol)
   Genes: smc00577 or smb21170

31. Guanosine 5'-monophosphate phosphohydrolase, EC 3.1.3.5
   GMP + H2O => H + Phosphate + Guanosine  (cytosol)
   Genes: smc04018

32. guanosine:orthophosphate ribosyltransferase, EC 2.4.2.15
   H + Phosphate + Guanosine <=> Ribose 1 phosphate + Guanine  (cytosol)
   Genes: smc00850 or smc04123

33. GMP:pyrophosphate phosphoribosyltransferase, EC 2.4.2.7
   Guanine + PRPP => GMP + PPi  (cytosol)
   Genes: smc00719 or smc00945

34. Guanosine ribohydrolase, EC 3.2.2.8
   H2O + Guanosine <=> Guanine + D Ribose  (cytosol)
   Genes: smc03175 or smc01105 or smb21277

35. Guanine aminohydrolase, EC 3.5.4.3
   Guanine + H + H2O => XAN + NH3  (cytosol)
   Genes: smb20849 or smb21293

36. Xanthosine:orthophosphate ribosyltransferase, EC 2.4.2.1
   H + Xanthosine + Phosphate <=> Ribose 1 phosphate + XAN  (cytosol)
   Genes: smc00850 or smc04123

37. inosine:orthophosphate ribosyltransferase, EC 2.4.2.15
   Inosine + H + Phosphate <=> Ribose 1 phosphate + HYXN  (cytosol)
   Genes: smc00850 or smc04123

38. Xanthine:NAD+ oxidoreductase, EC 1.1.1.204
   HYXN + H2O + NAD <=> H + XAN + NADH  (cytosol)
   Genes: sma2041 or smb21011 or smb21286 or smb20846 or smb21287 or sma2037 or smb21557 or smb21338 or smb20396 or sma2351 or sma5011

39. xanthine:NAD+ oxidoreductase, EC 1.1.1.204
   XAN + H2O + NAD => H + Urate + NADH  (cytosol)
   Genes: (sma2041 and (smb20846 or smb21287 or sma2037) and sma5011) or smb21011 or smb21286 or smb21557 or smb21338 or smb20396 or sma2351

40. Xanthosine ribohydrolase, EC 3.2.2.8
   H2O + Xanthosine <=> D Ribose + XAN  (cytosol)
   Genes: smc03175 or smc01105 or smb21277

41. Inosine ribohydrolase, EC 3.2.2.8
   Inosine + H2O <=> HYXN + D Ribose  (cytosol)
   Genes: smc03175 or smc01105 or smb21277

42. XMP:pyrophosphate phosphoribosyltransferase, EC 2.4.2.22
   XAN + PRPP => XMP + PPi  (cytosol)
   Genes: smc00719 or smc00945

43. Xanthosine 5'-phosphate phosphohydrolase, EC 3.1.3.5
   H2O + XMP => H + Xanthosine + Phosphate  (cytosol)
   Genes: smc04018

44. IMP:L-aspartate ligase (GDP-forming), EC 6.3.4.4
   IMP + L Aspartate + GTP => 2 H + Phosphate + Adenylosuccinate + GDP  (cytosol)
   Genes: smc00643

45. N6-(1,2-Dicarboxyethyl)AMP AMP-lyase, EC 4.3.2.2
   Adenylosuccinate <=> AMP + Fumarate  (cytosol)
   Genes: smc00508

46. 1-(5'-Phosphoribosyl)-5-amino-4-(N-succinocarboxamide)-imidazole, EC 4.3.2.2
   SAICAR <=> AICAR + Fumarate  (cytosol)
   Genes: smc00508

47. Inosine 5'-monophosphate phosphohydrolase, EC 3.1.3.5
   IMP + H2O => Inosine + H + Phosphate  (cytosol)
   Genes: smc04018

48. AMP phosphoribohydrolase, EC 3.2.2.4
   AMP + H2O <=> Adenine + ribose 5 phosphate  (cytosol)
   Genes: smc02386

49. AMP:pyrophosphate phosphoribosyltransferase, EC 2.4.2.7
   Adenine + PRPP => AMP + PPi  (cytosol)
   Genes: smc02698

50. 2',3'-Cyclic AMP 3'-nucleotidohydrolase, EC 3.1.4.16
   H2O + 2 3 Cyclic AMP => 3 AMP  (cytosol)
   Genes: smc04449

51. 1-(5-Phosphoribosyl)-5-amino-4-carboxyimidazole:L-aspartate ligase, EC 6.3.2.6
   5 Phosphoribosyl 4 carboxy 5 aminoimidazole + ATP + L Aspartate => 2 H + Phosphate + ADP + SAICAR  (cytosol)
   Genes: smc00495

52. ATP:nucleoside-diphosphate phosphatransferase, EC 2.7.4.6
   ATP + IDP <=> ITP + ADP  (cytosol)
   Genes: smc00595

53. 2',3'-Cyclic GMP 3'-nucleotidohydrolase, EC 3.1.4.16
   H2O + 2 3 Cyclic GMP => Gp  (cytosol)
   Genes: smc04449

54. 5-Phosphoribosylamine:pyrophosphate phosphoribosyltransferase, EC 2.4.2.14
   H2O + L Glutamine + PRPP => 5 Phosphoribosylamine + PPi + L Glutamate  (cytosol)
   Genes: smc00554

55. 5-Phospho-D-ribosylamine:glycine ligase (ADP-forming), EC 6.3.4.13
   ATP + 5 Phosphoribosylamine + Glycine => H + GAR + Phosphate + ADP  (cytosol)
   Genes: smc00993

56. ATP:AMP phosphotransferase, EC 2.7.4.3
   AMP + ATP <=> 2 ADP  (cytosol)
   Genes: smc01288

57. 1-(5-Phospho-D-ribosyl)-5-amino-4-imidazolecarboxylate carboxy-lyase, EC 4.1.1.21
   5 Phosphoribosyl 4 carboxy 5 aminoimidazole + H => CO2 + AIR  (cytosol)
   Genes: smc04002 or smc04001

58. ATP pyrophosphate-lyase (cyclizing), EC 4.6.1.1
   ATP => cAMP + PPi  (cytosol)
   Genes: sma2357 or smb20300 or smc04307 or sma1965 or sma1591 or smc01491 or smc02285 or sma1046 or sma0464 or smb21257 or smc03985 or smc03937 or smb20707 or smc01818 or sma1789 or smc04292 or smc04343 or sma0601 or sma1583 or smb20539 or smc04172 or smc03099 or smb21258 or smb20358 or sma0664 or smb20257 or smc00621 or smc02176 or smb20702 or smc01198 or smc00339 or smb20776

59. 2'-Deoxyguanosine 5'-monophosphate phosphohydrolase, EC 3.1.3.5
   dGMP + H2O => H + Phosphate + Deoxyguanosine  (cytosol)
   Genes: smc04018

60. dGTP triphosphohydrolase, EC 3.1.5.1
   dGTP + H2O <=> H + Deoxyguanosine + Triphosphate  (cytosol)
   Genes: smc02074

61. ATP:(d)GMP phosphotransferase, EC 2.7.4.8
   dGMP + ATP <=> dGDP + ADP  (cytosol)
   Genes: smc00577 or smb21170

62. ATP:nucleoside-diphosphate phosphatransferase, EC 2.7.4.6
   ATP + dGDP <=> dGTP + ADP  (cytosol)
   Genes: smc00595

63. Adenosine 5'-monophosphate phosphohydrolase, EC 3.1.3.5
   AMP + H2O => H + Adenosine + Phosphate  (cytosol)
   Genes: smc04018

64. Adenosine aminohydrolase, EC 3.5.4.4
   H + H2O + Adenosine => Inosine + NH3  (cytosol)
   Genes: smc04120

65. ATP:nucleoside-diphosphate phosphatransferase, EC 2.7.4.6
   ATP + GDP <=> GTP + ADP  (cytosol)
   Genes: smc00595

66. ATP phosphohydrolase (protein-secreting), EC 3.6.3.50
   ATP + H2O => H + Phosphate + ADP  (cytosol)
   Genes: unknown gene

67. rxn04457
   H + 5 Hydroxy 2 oxo 4 ureido 2 5 dihydro 1H imidazole 5 carboxylate => CO2 + (R)-Allantoin  (cytosol)
   Genes: unknown gene

68. (S)(+)-Allantoin racemase, EC 5.1.99.3
   Allantoin <=> (R)-Allantoin  (cytosol)
   Genes: smc02427 or sma1652

69. rxn04456, EC 4.1.1.-
   H + 5 Hydroxy 2 oxo 4 ureido 2 5 dihydro 1H imidazole 5 carboxylate => Allantoin + CO2  (cytosol)
   Genes: unknown gene

70. ATP:carbamate phosphotransferase, EC 2.7.2.2
   ATP + CO2 + NH3 <=> ADP + H + Carbamoylphosphate  (cytosol)
   Genes: sma0697

71. Ribonucleotide reductase: ADP, EC 1.17.4.1
   ADP + trdrd => H2O + dADP + trdox  (cytosol)
   Genes: smc01237

72. Ribonucleotide reductase: GDP, EC 1.17.4.1
   GDP + trdrd => H2O + dGDP + trdox  (cytosol)
   Genes: smc01237

Genes: smc00615, smc00850, smc04123, smb20873, smb20677, smc04120, smc00091, sma0855, smb21223, smb21224, smc00090, sma0857, smc04088, smc00719, smc00945, smc00595, smc02659, smb21283, smc01288, sma1459, smc04018, smc00577, smb21170, smc00508, smc04449, smc00495, sma2041, smb20846, smb21287, sma2037, sma5011, smb21011, smb21286, smb21557, smb21338, smb20396, sma2351, smc00494, smc00488, smc00493, smc03175, smc01105, smb21277, smc00394, smc02427, sma1652, smc00554, smc00815, sma1718, smc01533, smb21278, sma1715, smc02386, smc04002, smc04001, smc02698, smc00643, sma2357, smb20300, smc04307, sma1965, sma1591, smc01491, smc02285, sma1046, sma0464, smb21257, smc03985, smc03937, smb20707, smc01818, sma1789, smc04292, smc04343, sma0601, sma1583, smb20539, smc04172, smc03099, smb21258, smb20358, sma0664, smb20257, smc00621, smc02176, smb20702, smc01198, smc00339, smb20776, smc00614, smb20849, smb21293, smc02074, smc00993, smc01942, smc01831, smc01830, smc01832, smc01939, smc01941, smc01837, sma0697, smc01237, smb20864